9-cis, 11-trans-octadecadienoyl-CoA degradation (isomerase-dependent, yeast) in Hyphomicrobium nitrativorans
Subsystem of Hyphomicrobium-nitrativorans (paromita98/RECONSTRUCTION-OF-GENOME-SCALE-METABOLIC-MODEL), a genome-scale metabolic model of Hyphomicrobium nitrativorans. It holds 24 reactions and 2 genes.

- CoA + 3-Oxoadipyl-CoA → Acetyl-CoA + Succinyl-CoA in the cytosol. Succinyl-CoA:acetyl-CoA C-acyltransferase (EC 2.3.1.9, 2.3.1.16), encoded by NC_022997_1_2401796_2400543.
- Acetyl-CoA + Propionyl-CoA ⇌ CoA + 2-Methylacetoacetyl-CoA in the cytosol. acetyl-CoA:propanoyl-CoA 2-C-acetyltransferase (EC 2.3.1.9, 2.3.1.16), encoded by NC_022997_1_2401796_2400543.
- Acetyl-CoA + Butyryl-CoA ⇌ CoA + 3-Oxohexanoyl-CoA in the cytosol. butanoyl-CoA:acetyl-CoA C-butanoyltransferase (EC 2.3.1.9, 2.3.1.16), encoded by NC_022997_1_2401796_2400543.
- Acetyl-CoA + Octanoyl-CoA ⇌ CoA + 3-Oxodecanoyl-CoA in the cytosol. Octanoyl-CoA:acetyl-CoA C-acyltransferase (EC 2.3.1.9, 2.3.1.16), encoded by NC_022997_1_2401796_2400543.
- Acetyl-CoA + Myristoyl-CoA ⇌ CoA + 3-Oxopalmitoyl-CoA in the cytosol. myristoyl-CoA:acetylCoA C-myristoyltransferase (EC 2.3.1.9, 2.3.1.16), encoded by NC_022997_1_2401796_2400543.
- Acetyl-CoA + Decanoyl-CoA ⇌ CoA + 3-Oxododecanoyl-CoA in the cytosol. Decanoyl-CoA:acetyl-CoA C-acyltransferase (EC 2.3.1.9, 2.3.1.16), encoded by NC_022997_1_2401796_2400543.
- Acetyl-CoA + Hexanoyl-CoA ⇌ CoA + 3-Oxooctanoyl-CoA in the cytosol. Hexanoyl-CoA:acetyl-CoA C-acyltransferase (EC 2.3.1.9, 2.3.1.16), encoded by NC_022997_1_2401796_2400543.
- CoA + Benzoyl acetyl-CoA ⇌ H+ + Acetyl-CoA + Benzoyl-CoA in the cytosol. rxn03796 (EC 2.3.1.9, 2.3.1.16), encoded by NC_022997_1_2401796_2400543.
- Acetyl-CoA + Acyl-CoA ⇌ CoA + 3-Oxoacyl-CoA in the cytosol. Acyl-CoA:acetyl-CoA C-acyltransferase (EC 2.3.1.9, 2.3.1.16), encoded by NC_022997_1_2401796_2400543.
- Acetyl-CoA + Lauroyl-CoA ⇌ CoA + 3-Oxotetradecanoyl-CoA in the cytosol. Lauroyl-CoA:acetyl-CoA C-acyltransferase (EC 2.3.1.9, 2.3.1.16), encoded by NC_022997_1_2401796_2400543.
- Acetyl-CoA + OPC6-CoA ⇌ CoA + 3-Oxo-OPC8-CoA in the cytosol. rxn07681 (EC 2.3.1.9, 2.3.1.16), encoded by NC_022997_1_2401796_2400543.
- Acetyl-CoA + OPC4-CoA ⇌ CoA + 3-Oxo-OPC6-CoA in the cytosol. rxn07685 (EC 2.3.1.9, 2.3.1.16), encoded by NC_022997_1_2401796_2400543.
- Acetyl-CoA + (+)-7-Isojasmonic acid CoA ⇌ CoA + 3-Oxo-OPC4-CoA in the cytosol. rxn07689 (EC 2.3.1.9, 2.3.1.16), encoded by NC_022997_1_2401796_2400543.
- Acetyl-CoA + (4Z,7Z,10Z,13Z,16Z,19Z)-Docosahexaenoyl-CoA ⇌ CoA + (6Z,9Z,12Z,15Z,18Z,21Z)-3-Oxotetracosahexa-6,9,12,15,18,21-enoyl-CoA in the cytosol. rxn07727 (EC 2.3.1.9, 2.3.1.16), encoded by NC_022997_1_2401796_2400543.
- Acetyl-CoA + (4Z,7Z,10Z,13Z,16Z)-Docosapentaenoyl-CoA ⇌ CoA + (6Z,9Z,12Z,15Z,18Z)-3-Oxotetracosapenta-6,9,12,15,18-enoyl-CoA in the cytosol. rxn07743 (EC 2.3.1.9, 2.3.1.16), encoded by NC_022997_1_2401796_2400543.
- CoA + 7-Methyl-3-oxo-6-octenoyl-CoA ⇌ Acetyl-CoA + 5-Methylhex-4-enoyl-CoA in the cytosol. 7-methyl-3-oxo-6-octenoyl-CoA:acetyl-CoA C-acyltransferase (EC 2.3.1.9, 2.3.1.16), encoded by NC_022997_1_2401796_2400543.
- CoA + 5-Methyl-3-oxo-4-hexenoyl-CoA ⇌ H+ + Acetyl-CoA + Dimethylacryloyl-CoA in the cytosol. 3-methylcrotonyl-CoA:acetyl-CoA C-acyltransferase (EC 2.3.1.9, 2.3.1.16), encoded by NC_022997_1_2401796_2400543.
- (3Z)-Dodecenoyl-CoA ⇌ H+ + (2E)-Dodecenoyl-CoA in the cytosol. 3-cis-Dodecenoyl-CoA delta3-cis-delta2-trans-isomerase (EC 5.3.3.8), encoded by NC_022997_1_2403845_2401908.
- cis,cis-3,6-Dodecadienoyl-CoA ⇌ trans,cis-Lauro-2,6-dienoyl-CoA in the cytosol. cis,cis-3,6-Dodecadienoyl-CoA delta3-cis-delta2-trans-isomerase (EC 5.3.3.8), encoded by NC_022997_1_2403845_2401908.
- CoA + 3alpha,7alpha-Dihydroxy-5beta-24-oxocholestanoyl-CoA → Propionyl-CoA + Chenodeoxyglycocholoyl-CoA in the cytosol. acetyl-CoA C-acyltransferase, putative / 3-ketoacyl-CoA thiolase, putative (EC 2.3.1.9, 2.3.1.16), encoded by NC_022997_1_2401796_2400543.
- Hexadecenoyl-CoA → H+ + (2E)-Hexadecenoyl-CoA in the cytosol. hexadecenoyl-coa cis-trans isomerization (EC 5.3.3.8), encoded by NC_022997_1_2403845_2401908.
- CoA + 3-Oxostearoyl-CoA → H+ + Acetyl-CoA + Palmitoyl-CoA in the cytosol. 3-ketoacyl-CoA thiolase (EC 2.3.1.9, 2.3.1.16), encoded by NC_022997_1_2401796_2400543.
- Octadecenoyl-CoA → (2E)-Octadecenoyl-CoA in the cytosol. Octadecenoyl-coa cis-trans isomerization (EC 5.3.3.8), encoded by NC_022997_1_2403845_2401908.
- Tetradecenoyl-CoA → H+ + (2E)-Tetradecenoyl-CoA in the cytosol. tetradecenoyl-coa cis-trans isomerization (EC 5.3.3.8), encoded by NC_022997_1_2403845_2401908.